A KEGG organism pathway
Organism: Synechococcus sp. KORDI-100 (Prokaryotes > Bacteria > Cyanobacteriota > Synechococcus)
Projected from a reference pathway through KEGG orthologs, so not all of it need apply to this organism.
Only part of this genome's gene assignments is listed here.

## Genes
KR100_02660: hypothetical protein [K01191; EC 3.2.1.24]
KR100_11500: hypothetical protein [K17108; EC 3.2.1.45]

The pathway described above: Other glycan degradation - Synechococcus sp. KORDI-100
KEGG pathway synk00511
Class: Metabolism > Glycan biosynthesis and metabolism
